Fatty Acid Metabolism in Methyloversatilis universalis FAM5
Subsystem of EMBL GEMs Methyloversatilis universalis FAM5, a genome-scale metabolic model of Methyloversatilis universalis FAM5. It holds 3 reactions.
The model file names no subsystems; reactions are grouped by the subsystem or pathway that their identifiers have in BiGG, VMH, KEGG or MetaCyc, so a group may be only a fragment of its pathway.

- 3 H+ + Malonyl-CoA + 2 NADPH + Octanoate (n-C8:0) → CO2 + CoA + Decanoate (n-C10:0) + H2O + 2 NADP+ in the cytosol. Fatty acid synthase  n C100 (EC 2.3.1.85), no gene assigned.
- 3 H+ + Malonyl-CoA + 2 NADPH + Octadecanoate (n-C18:0) → CO2 + CoA + H2O + 2 NADP+ + Arachidic acid in the cytosol. FAS200, no gene assigned.
- H2O + Phosphatidyl 1D myo inositol → 1,2-Diacyl-sn-glycerol (dihexadecanoyl, n-C16:0) + H+ + 1D-myo-Inositol 1-phosphate in the cytosol. PLCD, no gene assigned.